v4.1.2 (Halion1/dFBA-Y.lipo): genome-scale metabolic model of Yarrowia lipolytica
File iYalinewPathways-Alltogether-Exchange-2.5.1-demand.xml in the GitHub repository Halion1/dFBA-Y.lipo.

The model has 1936 reactions, 1680 metabolites and 850 genes. Metabolites by compartment: cytoplasm 582, mitochondrion 284, extracellular 167, peroxisome 123, endoplasmic reticulum membrane 103, endoplasmic reticulum 89, lipid particle 79, Golgi 71, cell envelope 49, nucleus 46, mitochondrial membrane 36, vacuole 18, vacuolar membrane 17, Golgi membrane 16.

Subsystems (reactions, genes):
- Reactions with no subsystem: 668, 183
- Biosynthesis of secondary metabolites: 401, 246
- Biosynthesis of antibiotics: 279, 200
- Exchange and demand reactions: 160, 0
- Biosynthesis of amino acids: 138, 97
- Fatty acid metabolism: 106, 33
- Carbon metabolism: 102, 98
- Purine metabolism: 85, 52
- Peroxisome: 83, 24
- Fatty acid degradation: 81, 25
- Sphingolipid metabolism: 80, 10
- Biosynthesis of unsaturated fatty acids: 79, 17
- Pyrimidine metabolism: 77, 29
- Gluconeogenesis: 68, 49
- Glycolysis: 68, 49
- Valine, leucine and isoleucine degradation: 55, 26
- 2-Oxocarboxylic acid metabolism: 54, 30
- Cysteine and methionine metabolism: 52, 35
- Inositol phosphate metabolism: 51, 18
- Pyruvate metabolism: 50, 47
- Glycerophospholipid metabolism: 46, 30
- Glycine, serine and threonine metabolism: 42, 33
- Fatty acid elongation: 42, 7
- Terpenoid backbone biosynthesis: 36, 15
- Aminoacyl-tRNA biosynthesis: 36, 35
- Phenylalanine, tyrosine and tryptophan biosynthesis: 35, 20
- Glyoxylate and dicarboxylate metabolism: 35, 41
- Arginine and proline metabolism: 33, 19
- Tyrosine metabolism: 33, 18
- Citrate cycle (TCA cycle): 33, 31
- Fatty acid biosynthesis: 32, 15
- Glycerolipid metabolism: 31, 29
- Alanine, aspartate and glutamate metabolism: 30, 21
- Nicotinate and nicotinamide metabolism: 30, 20
- One carbon pool by folate: 29, 17
- Pantothenate and CoA biosynthesis: 25, 17
- Tryptophan metabolism: 25, 24
- Phosphatidylinositol signaling system: 25, 8
- Steroid biosynthesis: 25, 19
- Propanoate metabolism: 23, 28
- Amino sugar and nucleotide sugar metabolism: 23, 26
- Glutathione metabolism: 23, 21
- Valine, leucine and isoleucine biosynthesis: 22, 11
- Arginine biosynthesis: 22, 15
- Pentose phosphate pathway: 21, 20
- Histidine metabolism: 20, 11
- Starch and sucrose metabolism: 19, 26
- Phenylalanine metabolism: 19, 12
- beta-Alanine metabolism: 19, 11
- Fructose and mannose metabolism: 19, 15
- Lysine degradation: 18, 18
- Sulfur metabolism: 16, 35
- Lysine biosynthesis: 16, 13
- Oxidative phosphorylation: 16, 64
- Autophagy - yeast: 15, 6
- Pentose and glucuronate interconversions: 15, 23
- Porphyrin and chlorophyll metabolism: 14, 13
- Thiamine metabolism: 13, 7
- Galactose metabolism: 13, 10
- Model specific: 12, 0
- Riboflavin metabolism: 12, 9
- Folate biosynthesis: 12, 8
- Alkane metabolism: 12, 13
- Selenocompound metabolism: 11, 11
- Biotin metabolism: 11, 12
- Ubiquinone and other terpenoid-quinone biosynthesis: 10, 11
- ABC transporters: 10, 2
- Butanoate metabolism: 9, 8
- Vitamin B6 metabolism: 8, 4
- Glycosylphosphatidylinositol (GPI)-anchor biosynthesis: 7, 9
- Transport, ER membrane to vacuolar membrane: 7, 0
- Transport, ER membrane to cell envelope: 7, 0
- Transport, extracellular: 7, 2
- MAPK signaling pathway - yeast: 6, 15
- Synthesis and degradation of ketone bodies: 6, 5
- Transport, ER membrane to lipid particle: 6, 0
- Longevity regulating pathway - multiple species: 5, 7
- Meiosis - yeast: 5, 4
- Transport, ER membrane to Golgi membrane: 5, 0
- Nitrogen metabolism: 4, 4
- Transport, ER membrane to mitochondrial membrane: 4, 0
- C5-Branched dibasic acid metabolism: 3, 3
- Monobactam biosynthesis: 3, 3
- N-Glycan biosynthesis: 3, 3
- RNA degradation: 3, 2
- Taurine and hypotaurine metabolism: 3, 3
- Sesquiterpenoid and triterpenoid biosynthesis: 3, 2
- Transport, ER membrane: 3, 0
- Transport, lipid particle: 3, 0
- Atrazine degradation: 2, 3
- Other types of O-glycan biosynthesis: 2, 7
- Various types of N-glycan biosynthesis: 2, 5
- Phosphonate and phosphinate metabolism: 2, 2
- Carbapenem biosynthesis: 2, 2
- Phagosome: 2, 13
- AGE-RAGE signaling pathway in diabetic complications: 2, 1
- Transport, envelope: 2, 0
- Transport, nucleus: 2, 0
- Transport, mitochondrial membrane: 2, 0
- Transport, peroxisome: 2, 3
- Cell cycle - yeast: 1, 1
- Mannose type O-glycan biosynthesis: 1, 3
- Sulfur relay system: 1, 2
- Transport, vacuolar membrane: 1, 0
- Transport, ER membrane to nucleus: 1, 0
- Transport, mitochondrion: 1, 0

Biomass reaction Biomass production: 0.0757 AMP + 86.7881 ATP + 0.4068 chitin + 0.0578 CMP + 0.0383 dAMP + 0.0377 dCMP + 0.0377 dGMP + 0.0383 dTMP + 0.093 GMP + 0.0032 trehalose + 0.0623 UMP + 0.4415 (1-3)-beta-D-glucan + 0.1104 mannan + protein + lipids => 86.7881 ADP + 86.7881 phosphate + biomass